MAGs_co_9042 (ParkinsonLab/ChickenGIT_modeling): glycolysis I (from glucose 6-phosphate)
Organism: an organism or community that the file does not name
30 reactions and 5 genes.

reaction | equation | compartment | EC | gene rule | PMID
ATP:pyruvate 2-O-phosphotransferase | ADP + H+ + Phosphoenolpyruvate => ATP + Pyruvate | cytosol | 2.7.1.40 | MAGs_co_9042_fna6_1027_2433 | -
GTP:pyruvate 2-O-phosphotransferase | H+ + Phosphoenolpyruvate + GDP => Pyruvate + GTP | cytosol | 2.7.1.40 | MAGs_co_9042_fna6_1027_2433 | -
UTP:pyruvate 2-O-phosphotransferase | H+ + Phosphoenolpyruvate + UDP => Pyruvate + UTP | cytosol | 2.7.1.40 | MAGs_co_9042_fna6_1027_2433 | -
UTP:D-fructose-6-phosphate 1-phosphotransferase | UTP + D-fructose-6-phosphate => H+ + UDP + D-fructose-1,6-bisphosphate | cytosol | 2.7.1.11 | MAGs_co_9042_fna18_9805_8912 | -
D-fructose-1,6-bisphosphate D-glyceraldehyde-3-phosphate-lyase (glycerone-phosphate-forming) | D-fructose-1,6-bisphosphate <=> Glyceraldehyde3-phosphate + Glycerone-phosphate | cytosol | 4.1.2.13, 4.1.2.7 | MAGs_co_9042_fna15_15758_16600 | -
Sedoheptulose 1,7-bisphosphate D-glyceraldehyde-3-phosphate-lyase | Sedoheptulose 1,7-bisphosphate <=> D-Erythrose4-phosphate + Glycerone-phosphate | cytosol | 4.1.2.13, 4.1.2.7 | MAGs_co_9042_fna15_15758_16600 | -
D-Fructose 1-phosphate D-glyceraldehyde-3-phosphate-lyase | D-fructose-1-phosphate <=> D-Glyceraldehyde + Glycerone-phosphate | cytosol | 4.1.2.13, 4.1.2.7 | MAGs_co_9042_fna15_15758_16600 | -
beta-D-fructose-1,6-bisphosphate D-glyceraldehyde-3-phosphate-lyase (glycerone-phosphate-forming) | 1,6-di-O-phosphonato-beta-D-fructofuranose <=> Glyceraldehyde3-phosphate + Glycerone-phosphate | cytosol | 4.1.2.13, 4.1.2.7 | MAGs_co_9042_fna15_15758_16600 | -
UTP:Sedoheptulose 7-phosphate 1-phosphotransferase | UTP + Sedoheptulose7-phosphate => H+ + UDP + Sedoheptulose 1,7-bisphosphate | cytosol | 2.7.1.11 | MAGs_co_9042_fna18_9805_8912 | -
UTP:D-Tagatose 6-phosphate 1-phosphotransferase | UTP + D-Tagatose 6-phosphate => H+ + UDP + D-Tagatose 1,6-biphosphate | cytosol | 2.7.1.11 | MAGs_co_9042_fna18_9805_8912 | -
UTP:D-fructose-6-phosphate 1-phosphotransferase | UTP + 6-O-phosphonato-beta-D-fructofuranose => H+ + UDP + 1,6-di-O-phosphonato-beta-D-fructofuranose | cytosol | 2.7.1.11 | MAGs_co_9042_fna18_9805_8912 | -
ATP:D-fructose-6-phosphate 1-phosphotransferase | ATP + D-fructose-6-phosphate => ADP + H+ + D-fructose-1,6-bisphosphate | cytosol | 2.7.1.11 | MAGs_co_9042_fna18_9805_8912 | -
dATP:pyruvate 2-O-phosphotransferase | H+ + Phosphoenolpyruvate + dADP => Pyruvate + dATP | cytosol | 2.7.1.40 | MAGs_co_9042_fna6_1027_2433 | -
2-Phospho-D-glycerate 2,3-phosphomutase | 2-Phospho-D-glycerate <=> 3-Phosphoglycerate | cytosol | 5.4.2.12 | MAGs_co_9042_fna14_14532_15986 | -
ATP:3-phospho-D-glycerate 1-phosphotransferase | ATP + 3-Phosphoglycerate <=> ADP + 1,3-Bisphospho-D-glycerate | cytosol | 2.7.2.3 | MAGs_co_9042_fna14_12628_13800 | -
ATP:Sedoheptulose 7-phosphate 1-phosphotransferase | ATP + Sedoheptulose7-phosphate => ADP + H+ + Sedoheptulose 1,7-bisphosphate | cytosol | 2.7.1.11 | MAGs_co_9042_fna18_9805_8912 | -
dGTP:pyruvate 2-O-phosphotransferase | H+ + Phosphoenolpyruvate + dGDP => Pyruvate + dGTP | cytosol | 2.7.1.40 | MAGs_co_9042_fna6_1027_2433 | -
NTP:pyruvate O2-phosphotransferase | H+ + Phosphoenolpyruvate + NDP => Pyruvate + NTP | cytosol | 2.7.1.40 | MAGs_co_9042_fna6_1027_2433 | -
ATP:D-tagatose-6-phosphate 1-phosphotransferase | ATP + D-Tagatose 6-phosphate => ADP + H+ + D-Tagatose 1,6-biphosphate | cytosol | 2.7.1.11 | MAGs_co_9042_fna18_9805_8912 | -
ATP:D-fructose-6-phosphate 1-phosphotransferase | ATP + 6-O-phosphonato-beta-D-fructofuranose => ADP + H+ + 1,6-di-O-phosphonato-beta-D-fructofuranose | cytosol | 2.7.1.11 | MAGs_co_9042_fna18_9805_8912 | -
CTP:pyruvate 2-O-phosphotransferase | H+ + Phosphoenolpyruvate + CDP => Pyruvate + CTP | cytosol | 2.7.1.40 | MAGs_co_9042_fna6_1027_2433 | -
CTP:D-fructose-6-phosphate 1-phosphotransferase | CTP + D-fructose-6-phosphate => H+ + CDP + D-fructose-1,6-bisphosphate | cytosol | 2.7.1.11 | MAGs_co_9042_fna18_9805_8912 | -
CTP:Sedoheptulose 7-phosphate 1-phosphotransferase | CTP + Sedoheptulose7-phosphate => H+ + CDP + Sedoheptulose 1,7-bisphosphate | cytosol | 2.7.1.11 | MAGs_co_9042_fna18_9805_8912 | -
CTP:D-Tagatose 6-phosphate 1-phosphotransferase | CTP + D-Tagatose 6-phosphate => H+ + CDP + D-Tagatose 1,6-biphosphate | cytosol | 2.7.1.11 | MAGs_co_9042_fna18_9805_8912 | -
CTP:D-fructose-6-phosphate 1-phosphotransferase | CTP + 6-O-phosphonato-beta-D-fructofuranose => H+ + CDP + 1,6-di-O-phosphonato-beta-D-fructofuranose | cytosol | 2.7.1.11 | MAGs_co_9042_fna18_9805_8912 | -
ITP:pyruvate 2-O-phosphotransferase | H+ + Phosphoenolpyruvate + IDP => Pyruvate + ITP | cytosol | 2.7.1.40 | MAGs_co_9042_fna6_1027_2433 | -
ITP:D-fructose-6-phosphate 1-phosphotransferase | ITP + D-fructose-6-phosphate => H+ + IDP + D-fructose-1,6-bisphosphate | cytosol | 2.7.1.11 | MAGs_co_9042_fna18_9805_8912 | -
ITP:Sedoheptulose 7-phosphate 1-phosphotransferase | ITP + Sedoheptulose7-phosphate => H+ + IDP + Sedoheptulose 1,7-bisphosphate | cytosol | 2.7.1.11 | MAGs_co_9042_fna18_9805_8912 | -
ITP:D-Tagatose 6-phosphate 1-phosphotransferase | ITP + D-Tagatose 6-phosphate => H+ + IDP + D-Tagatose 1,6-biphosphate | cytosol | 2.7.1.11 | MAGs_co_9042_fna18_9805_8912 | -
ITP:D-fructose-6-phosphate 1-phosphotransferase | ITP + 6-O-phosphonato-beta-D-fructofuranose => H+ + IDP + 1,6-di-O-phosphonato-beta-D-fructofuranose | cytosol | 2.7.1.11 | MAGs_co_9042_fna18_9805_8912 | -

Genes: MAGs_co_9042_fna6_1027_2433, MAGs_co_9042_fna18_9805_8912, MAGs_co_9042_fna15_15758_16600, MAGs_co_9042_fna14_12628_13800, MAGs_co_9042_fna14_14532_15986